A KEGG organism pathway
Organism: Alteromonas sp. OM2203 (Prokaryotes > Bacteria > other Gammaproteobacteria > Alteromonas)
Genes are placed on KEGG's reference pathway by orthology. The organism may not use every step.
Only part of this genome's gene assignments is listed here.

[Reaction sequence 1 (genes listed for only part of it)]
(1) UDP-N-acetyl-alpha-D-glucosamine => UDP-3-O-(3-hydroxytetradecanoyl)-N-acetylglucosamine. (3R)-3-Hydroxytetradecanoyl-[acyl-carrier protein] + UDP-N-acetyl-alpha-D-glucosamine <=> Acyl-carrier protein + UDP-3-O-(3-hydroxytetradecanoyl)-N-acetylglucosamine (R04567, EC 2.3.1.129). Catalysed by UDP-N-acetylglucosamine acyltransferase: lpxA (ACM0P2_04855).
(2) UDP-3-O-(3-hydroxytetradecanoyl)-N-acetylglucosamine => UDP-3-O-(3-hydroxytetradecanoyl)-D-glucosamine. UDP-3-O-(3-hydroxytetradecanoyl)-N-acetylglucosamine + H2O <=> UDP-3-O-(3-hydroxytetradecanoyl)-D-glucosamine + Acetate (R04587, EC 3.5.1.108). Catalysed by UDP-3-O-[3-hydroxymyristoyl] N-acetylglucosamine deacetylase: lpxC (ACM0P2_14810).
(3) UDP-3-O-(3-hydroxytetradecanoyl)-D-glucosamine => UDP-2,3-bis(3-hydroxytetradecanoyl)glucosamine. UDP-3-O-(3-hydroxytetradecanoyl)-D-glucosamine + (3R)-3-Hydroxytetradecanoyl-[acyl-carrier protein] <=> UDP-2,3-bis(3-hydroxytetradecanoyl)glucosamine + Acyl-carrier protein (R04550, EC 2.3.1.191). Catalysed by UDP-3-O-[3-hydroxymyristoyl] glucosamine N-acyltransferase: lpxD (ACM0P2_13205).
(4) UDP-2,3-bis(3-hydroxytetradecanoyl)glucosamine => Lipid X. UDP-2,3-bis(3-hydroxytetradecanoyl)glucosamine + H2O <=> UMP + Lipid X (R04549, EC 3.6.1.54). Catalysed by UDP-2,3-diacylglucosamine hydrolase: lpxH (ACM0P2_12350).
(5) UDP-2,3-bis(3-hydroxytetradecanoyl)glucosamine + Lipid X => Lipid A disaccharide. UDP-2,3-bis(3-hydroxytetradecanoyl)glucosamine + Lipid X <=> UDP + Lipid A disaccharide (R04606, EC 2.4.1.182). Catalysed by lipid-A-disaccharide synthase: lpxB (ACM0P2_04860).
(6) Lipid A disaccharide => 2,3,2'3'-Tetrakis(3-hydroxytetradecanoyl)-D-glucosaminyl-1,6-beta-D-glucosamine 1,4'-bisphosphate. ATP + Lipid A disaccharide <=> ADP + 2,3,2'3'-Tetrakis(3-hydroxytetradecanoyl)-D-glucosaminyl-1,6-beta-D-glucosamine 1,4'-bisphosphate (R04657, EC 2.7.1.130). Catalysed by tetraacyldisaccharide 4'-kinase: lpxK (ACM0P2_09965).
(7) 2,3,2'3'-Tetrakis(3-hydroxytetradecanoyl)-D-glucosaminyl-1,6-beta-D-glucosamine 1,4'-bisphosphate => 3-Deoxy-D-manno-octulosonyl-lipid IV(A). Reaction R04658.
(8) 3-Deoxy-D-manno-octulosonyl-lipid IV(A) => KDO2-lipid IVA. Reaction R05074.
(9) KDO2-lipid IVA => Lauroyl-KDO2-lipid IV(A). Dodecanoyl-[acyl-carrier protein] + KDO2-lipid IVA <=> Lauroyl-KDO2-lipid IV(A) + Acyl-carrier protein (R05146, EC 2.3.1.241). Catalysed by Kdo2-lipid IVA lauroyltransferase/acyltransferase: lpxL (ACM0P2_14125).
(10) Lauroyl-KDO2-lipid IV(A) => KDO2-lipid A. Reaction R05075.

[Further reactions]
Octadecanoyl-[acyl-carrier protein] + H. pylori KDO2-lipid IVA <=> Stearoyl-KDO2-lipid IVA + Acyl-carrier protein (R12193, EC 2.3.1.-). Catalysed by Kdo2-lipid IVA lauroyltransferase/acyltransferase: lpxL.

Name of this pathway: Lipopolysaccharide biosynthesis - Alteromonas sp. OM2203
KEGG pathway altz00540
Class: Metabolism > Glycan biosynthesis and metabolism
